Organism: Escherichia coli DORA_B_14
Category: Metabolite Pathway / Metabolic
Propagated by homology from SMP0000794

## Summary
Lysine is biosynthesized from L-aspartic acid. L-Aspartic acid can be incorporated into the cell through various methods: C4 dicarboxylate/orotate:H+ symporter, glutamate/aspartate:H+ symporter GltP, dicarboxylate transporter, C4 dicarboxylate/C4 monocarboxylate transporter DauA, and glutamate/aspartate ABC transporter. L-Aspartic acid is phosphorylated by an ATP-driven aspartate kinase resulting in ADP and L-aspartyl-4-phosphate. L-Aspartyl-4-phosphate is then dehydrogenated through an NADPH-driven aspartate semialdehyde dehydrogenase resulting in a release of phosphate, NADP, and L-aspartic 4-semialdehyde (involved in methionine biosynthesis). L-Aspartic 4-semialdehyde interacts with a pyruvic acid through a 4-hydroxy-tetrahydrodipicolinate synthase resulting in a release of hydrogen ion, water, and (2S,4S)-4-hydroxy-2,3,4,5-tetrahydrodipicolinate. The latter compound is then reduced by an NADPH-driven 4-hydroxy-tetrahydrodipicolinate reductase resulting in a release of water, NADP, and (S)-2,3,4,5-tetrahydrodipicolinate, This compound interacts with succinyl-CoA and water through a tetrahydrodipicolinate succinylase resulting in a release of coenzyme A and N-succinyl-2-amino-6-ketopimelate. This compound interacts with L-glutamic acid through an N-succinyldiaminopimelate aminotransferase resulting in oxoglutaric acid and N-succinyl-L,L-2,6-diaminopimelate. The latter compound is then desuccinylated by reacting with water through an N-succinyl-L-diaminopimelate desuccinylase resulting in a succinic acid and L,L-diaminopimelate. This compound is then isomerized through a diaminopimelate epimerase resulting in a meso-diaminopimelate (involved in peptidoglycan biosynthesis I). This compound is then decarboxylated by a diaminopimelate decarboxylase resulting in a release of carbon dioxide and L-lysine. L-Lysine is then incorporated into the lysine degradation pathway. Lysine also regulates its own biosynthesis by repressing dihydrodipicolinate synthase and also by repressing lysine-sensitive aspartokinase 3. Diaminopielate is a precursor for lysine as well as other cell wall components. Synthesis of lysine starts by converting L-aspartic acid (L-aspartate) to L-Aspartyl-4-phosphate by aspartate kinase. L-Aspartyl-4-phosphate transforms to form L-aspartic 4-semialdehyde (L-aspartate semialdehyde) by aspartate semialdehyde dehydrogenase with NADPH. L-aspartic 4-semialdehyde can start the metabolic pathway of synthesis of methionine as well as synthesis of threonine. Aspartate kinase can be regulated by its end product: L-Lysine.

Pathway: Lysine Biosynthesis (SMP0379912)